Path2Models BMID000000140397: C5-Branched dibasic acid metabolism
Organism: Edwardsiella tarda (strain EIB202)
5 reactions and 11 genes.
The model assigns no subsystems; reactions are grouped by the KEGG pathway of their KEGG reaction, so a group may be only a fragment of its pathway. Arrows are two-way because the pipeline did not curate directions.

- H2O + citraconate(2-) ⇌ D-erythro-3-methylmalate(2-) in the intracellular. R03898 (EC 4.2.1.35), encoded by ETAE_0618 or ETAE_0619 or ETAE_1982 or ETAE_2033.
- NADH(2-) + CO(2) + 2-oxobutanoate ⇌ D-erythro-3-methylmalate(2-) + NAD(+) in the intracellular. (2R,3S)-3-methylmalate:NAD+ oxidoreductase (EC 1.1.1.85, 1.1.1.n5), encoded by ETAE_0620.
- H2O + citraconate(2-) ⇌ D-citramalate(2-) in the intracellular. (R)-2-Methylmalate hydro-lyase (EC 4.2.1.35), encoded by ETAE_0618 or ETAE_0619 or ETAE_1982 or ETAE_2033.
- H(+) + 2 pyruvate ⇌ CO(2) + 2-acetyllactate in the intracellular. pyruvate:pyruvate acetaldehydetransferase (decarboxylating) (EC 2.2.1.6, 4.1.3.18), encoded by ETAE_0088 or ETAE_0089 or ETAE_0625 or ETAE_0626.
- CoA + itaconate(2-) + ATP ⇌ itaconyl-CoA(5-) + ADP + phosphate in the intracellular. Itaconate:CoA ligase (ADP-forming) (EC 6.2.1.5), encoded by ETAE_2581 or ETAE_2582.